AGORA2 Staphylococcus aureus M0953: Beta-alanine metabolism
Organism: Staphylococcus aureus M0953
4 reactions and 3 genes.

1. Aminobutyraldehyde Dehydrogenase (ABUTD), EC 1.2.1.-, 1.2.1.19, 1.2.1.3
   4-Aminobutanal + H2O + NAD+ => 4-Aminobutanoate + 2 H+ + NADH  (cytosol)
   Genes: U3U_RS11315 or U3U_RS12205

2. 4-Aminobutyraldehyde:nad[c]+ oxidoreductase (ABUTR), EC 1.2.1.3
   4-Aminobutanal + H2O + NADP+ <=> 4-Aminobutanoate + 2 H+ + NADPH  (cytosol)
   Genes: U3U_RS12205 or U3U_RS11315

3. Aspartate 1-Decarboxylase (ASP1DC), EC 4.1.1.11, 4.1.1.15
   L-aspartate + H+ => beta-alanine + CO2  (cytosol)
   Genes: 1158704.3.2075.peg

4. Beta-Aminopropion Aldehyde:NAD+ Oxidoreductase (BAMPPALDOX)
   beta-Aminopropion aldehyde + H2O + NAD+ => beta-alanine + 2 H+ + NADH  (cytosol)
   Genes: U3U_RS12205 or U3U_RS11315

Genes: U3U_RS11315, U3U_RS12205, 1158704.3.2075.peg